Glycine, serine, alanine, and threonine metabolism in an organism or community that the file does not name
Subsystem of E_coli_IAI1 (behzadk/ParaGEM), a genome-scale metabolic model of an organism or community that the file does not name. It holds 3 reactions and 3 genes.
The model file names no subsystems; reactions are grouped by the subsystem or pathway that their identifiers have in BiGG, VMH, KEGG or MetaCyc, so a group may be only a fragment of its pathway.

reaction | equation | compartment | EC | gene rule | PMID
GLYATi: Glycine C acetyltransferase  irreversible | L-2-Amino-3-oxobutanoate + CoA → Acetyl-CoA + Glycine | cytosol | 2.3.1.37 | CAR00587_1 | -
THRA2i: L-allo-Threonine Aldolase | L-Allo-threonine → Acetaldehyde + Glycine | cytosol | 4.1.2.5 | CAQ97774_1 or CAQ99443_1 | -
THRAi: Threonine aldolase | L-Threonine → Acetaldehyde + Glycine | cytosol | 4.1.2.5 | CAQ97774_1 or CAQ99443_1 | -

Genes: CAR00587_1, CAQ97774_1, CAQ99443_1